De Novo Triacylglycerol Biosynthesis TG(20:0/16:1(9Z)/22:2(13Z,16Z)) (PW170681)

Organism: Rattus norvegicus
Category: Metabolic
Propagated by homology from PW019933

Description:
A triglyceride (TG, triacylglycerol, TAG, or triacylglyceride) is an ester derived from glycerol and three fatty acids. Triglycerides are the main constituents of body fat in humans and other animals, as well as vegetable fat. They are also present in the blood to enable the bidirectional transference of adipose fat and blood glucose from the liver, and are a major component of human skin oils. (Wikipedia) De novo biosynthesis of triglycerides is also known as the phosphatidic acid pathway, and it is mainly associated with the liver and adipose tissue. All membrane-localized enzymes are coloured dark green in the image. First, dihydroxyacetone phosphate (or glycerone phosphate) from glycolysis is used by the cytosolic enzyme glycerol-3-phosphate dehydrogenase [NAD(+)] to synthesize sn-glycerol 3-phosphate. Second, the mitochondrial outer membrane enzyme glycerol-3-phosphate acyltransferase esterifies an acyl-group to the sn-1 position of sn-glycerol 3-phosphate to form 1-acyl-sn-glycerol 3-phosphate (lysophosphatidic acid or LPA). The next three steps are localized to the endoplasmic reticulum membrane. The enzyme 1-acyl-sn-glycerol-3-phosphate acyltransferase converts LPA into phosphatidic acid (1,2-diacyl-sn-glycerol 3-phosphate) by esterifying an acyl-group to the sn-2 position of the glycerol backbone. Next, magnesium-dependent phosphatidate phosphatase catalyzes the conversion of phosphatidic acid into diacylglycerol. Last, the enzyme diacylglycerol O-acyltransferase synthesizes triacylglycerol from diacylglycerol and a fatty acyl-CoA.

Proteins:
Glycerol-3-phosphate dehydrogenase [NAD(+)], cytoplasmic (Gpd1, Q5I0F4)

Metabolites:
Coenzyme A; DG(20:0/16:1(9Z)/0:0); Dihydroxyacetone phosphate; Docosadienoyl-CoA; Eicosanoyl-CoA; Glycerol 3-phosphate; Hydrogen Ion; LysoPA(20:0/0:0); NAD; NADH; PA(20:0/16:1(9Z)); Palmitoleyl-CoA; Phosphate; TG(20:0/16:1(9Z)/22:2(13Z,16Z)); Water

Reactions among these elements:
1. Dihydroxyacetone phosphate + NADH => Glycerol 3-phosphate + NAD; catalysed by Glycerol-3-phosphate dehydrogenase [NAD(+)], cytoplasmic
2. Eicosanoyl-CoA + Glycerol 3-phosphate => Coenzyme A + LysoPA(20:0/0:0); catalysed by Glycerol-3-phosphate acyltransferase (Gpat2)
3. LysoPA(20:0/0:0) + Palmitoleyl-CoA => Coenzyme A + PA(20:0/16:1(9Z)); catalysed by 1-Acyl-sn-glycerol-3-phosphate acyltransferase
4. PA(20:0/16:1(9Z)) + Water => DG(20:0/16:1(9Z)/0:0) + Phosphate; catalysed by Phosphatidate phosphatase
5. DG(20:0/16:1(9Z)/0:0) + Docosadienoyl-CoA => TG(20:0/16:1(9Z)/22:2(13Z,16Z)) + Coenzyme A; catalysed by Diacylglycerol O-acyltransferase